Path2Models BMID000000140864: Reactions with no subsystem (part 5 of 5)
Organism: Methylobacterium populi (strain ATCC BAA-705 / NCIMB 13946 / BJ001)
766 reactions and 640 genes.

615. MNXR24028_i, EC 1.20.4.1
   H2O + arsenite(1-) + an oxidized glutaredoxin <=> a reduced glutaredoxin + arsenate(2-)  (intracellular)
   Genes: MetaCyc_GHMI_709_MONOMER or MetaCyc_GHMI_4113_MONOMER

616. MNXR37677_i, EC 2.4.2.1
   purine ribonucleoside + arsenate(2-) <=> ribose-1-arsenate + purine nucleobase  (intracellular)
   Genes: MetaCyc_GHMI_3202_MONOMER

617. RXN-14029
   a purine 2'-deoxyribonucleoside: + phosphate <=> purine nucleobase + 2-deoxy-alpha-D-ribose 1-phosphate(2-)  (intracellular)
   Genes: MetaCyc_GHMI_3202_MONOMER

618. MNXR37237_i, EC 2.4.2.1
   purine ribonucleoside + phosphate <=> alpha-D-ribose 1-phosphate(2-) + purine nucleobase  (intracellular)
   Genes: MetaCyc_GHMI_3202_MONOMER

619. MNXR24137_i, EC 3.2.2.27
   uracil + an AP(apurinic or apyrimidinic) site created by glycosylic bond cleavage <=> a DNA with uracil  (intracellular)
   Genes: MetaCyc_GHMI_1514_MONOMER or MetaCyc_GHMI_1557_MONOMER or MetaCyc_GHMI_2309_MONOMER or MetaCyc_GHMI_2861_MONOMER

620. MNXR61617_i, EC 2.7.8.6
   UMP(2-) + α-D-galactosyl-diphosphoundecaprenol <=> ditrans,octacis-undecaprenyl phosphate + UDP-alpha-D-galactose  (intracellular)
   Genes: MetaCyc_GHMI_3587_MONOMER or MetaCyc_GHMI_4676_MONOMER

621. MNXR37391_i, EC 2.7.8.13
   ditrans,octacis-undecaprenyl phosphate + UDP-N-acetylmuramoyl-L-alanyl-γ-D-glutamyl-L-lysyl-D-alanine <=> N-acetylmuramoyl-L-alanyl-γ-D-glutamyl-L-lysyl- D-alanyl-diphosphoundecaprenol + UMP(2-)  (intracellular)
   Genes: MetaCyc_GHMI_5245_MONOMER

622. MNXR62354_i, EC 2.4.1.227
   H(+) + N-acetylmuramoyl-L-alanyl-D-glutamyl-L-lysyl-D-alanine-diphosphoundecaprenyl-N-acetylglucosamine + UDP <=> N-acetylmuramoyl-L-alanyl-γ-D-glutamyl-L-lysyl- D-alanyl-diphosphoundecaprenol + UDP-N-acetyl-alpha-D-glucosamine(2-)  (intracellular)
   Genes: MetaCyc_GHMI_3178_MONOMER

623. MNXR36198_i, EC 2.7.8.13
   UDP-N-acetylmuramoyl-L-alanyl-gamma-D-glutamyl-L-lysyl-D-alanyl-D-alanine(3-) + ditrans,octacis-undecaprenyl phosphate <=> undecaprenyldiphosphonato-N-acetylmuramoyl-L-alanyl-D-gamma-glutamyl-L-lysyl-D-alanyl-D-alanine + UMP(2-)  (intracellular)
   Genes: MetaCyc_GHMI_5245_MONOMER

624. MNXR21181_i
   4 H2O + 2 a peptidoglycan dimer (mycobacteria) <=> H(+) + a peptidoglycan with L,D cross-links (mycobacteria) + 4 D-alanine zwitterion + ω, mono-trans,octa-cis-decaprenyl diphosphate  (intracellular)

625. MNXR61525_i, EC 2.4.1.129
   undecaprenyldiphosphonato-N-acetyl-(N-acetylglucosaminyl)muramoyl-L-alanyl-gamma-D-glutamyl-L-lysyl-D-alanyl-D-alanine + peptidoglycan <=> peptidoglycan + Undecaprenyl diphosphate  (intracellular)
   Genes: MetaCyc_GHMI_2508_MONOMER or MetaCyc_GHMI_689_MONOMER or MetaCyc_GHMI_884_MONOMER or MetaCyc_GHMI_4007_MONOMER or MetaCyc_GHMI_5248_MONOMER or MetaCyc_GHMI_5391_MONOMER

626. MNXR61699_i, EC 3.2.1.17
   H2O + peptidoglycan <=> N-acetyl-D-glucosamine + a peptidoglycan with cleaved N-acetyl-glucosamine  (intracellular)
   Genes: MetaCyc_GHMI_357_MONOMER or MetaCyc_GHMI_967_MONOMER

627. MNXR62645_i, EC 3.2.1.52
   H2O + beta-D-GlcpNAc-(1->4)-beta-D-GlcpNAc-(1->4)-beta-D-GlcpNAc <=> N-acetyl-D-glucosamine + N,N'-diacetylchitobiose  (intracellular)
   Genes: MetaCyc_GHMI_3645_MONOMER

628. MNXR62355_i, EC 2.4.1.129
   H(+) + a peptidoglycan dimer (tetrapeptide) + Undecaprenyl diphosphate <=> 2 N-acetylmuramoyl-L-alanyl-D-isoglutaminyl-N-(β-D-asparaginyl)-L-lysyl-D-alanine-diphosphoundecaprenyl-N-acetylglucosamine  (intracellular)
   Genes: MetaCyc_GHMI_2508_MONOMER or MetaCyc_GHMI_689_MONOMER or MetaCyc_GHMI_884_MONOMER or MetaCyc_GHMI_4007_MONOMER or MetaCyc_GHMI_5248_MONOMER or MetaCyc_GHMI_5391_MONOMER

629. MNXR63920_i, EC 2.4.1.129
   H(+) + a peptidoglycan dimer (meso-diaminopimelate containing) + Undecaprenyl diphosphate <=> 2 N-acetylmuramoyl-L-alanyl-D-glutamyl-meso-2,6-diaminopimelyl-D-alanyl-D-alanine-diphosphoundecaprenyl-N-acetylglucosamine  (intracellular)
   Genes: MetaCyc_GHMI_2508_MONOMER or MetaCyc_GHMI_689_MONOMER or MetaCyc_GHMI_884_MONOMER or MetaCyc_GHMI_4007_MONOMER or MetaCyc_GHMI_5248_MONOMER or MetaCyc_GHMI_5391_MONOMER

630. donor:hydrogen-peroxide oxidoreductase, EC 1.11.1.16, 1.11.1.21, 1.11.1.7
   2 H2O + an oxidized electron acceptor <=> hydrogen peroxide + AH2  (intracellular)
   Genes: MetaCyc_GHMI_320_MONOMER or MetaCyc_GHMI_321_MONOMER

631. MNXR62631_i, EC 3.1.1.3
   H2O + a dietary all-trans-retinyl ester <=> oleate + all-trans-retinol  (intracellular)
   Genes: MetaCyc_GHMI_503_MONOMER or MetaCyc_GHMI_617_MONOMER

632. MNXR22237_i, EC 3.1.1.1
   H2O + an all-trans-retinyl ester <=> oleate + all-trans-retinol  (intracellular)
   Genes: MetaCyc_GHMI_1176_MONOMER or MetaCyc_GHMI_2159_MONOMER

633. MNXR22526_i
   H(+) + formate + 5,6,7,8-tetrahydromethanopterin(3-) <=> N(5)-formyl-5,6,7,8-tetrahydromethanopterin(3-) + H2O  (intracellular)
   Genes: MetaCyc_GHMI_1817_MONOMER

634. Formyl-L-methionyl peptide amidohydrolase, EC 3.5.1.88
   H2O + formyl-L-methionyl peptide <=> H(+) + formate + methionyl peptide  (intracellular)
   Genes: MetaCyc_GHMI_4487_MONOMER or MetaCyc_GHMI_1640_MONOMER

635. MNXR62024_i, EC 1.3.8.-
   H(+) + isobutyryl-CoA + FAD <=> H(+) + FADH2 + methylacrylyl-CoA  (intracellular)
   Genes: MetaCyc_GHMI_2232_MONOMER

636. MNXR62029_i, EC 4.2.1.17
   H2O + methylacrylyl-CoA <=> 3-hydroxy-2-methylpropanoyl-CoA(4-)  (intracellular)
   Genes: MetaCyc_GHMI_1304_MONOMER or MetaCyc_GHMI_4350_MONOMER or MetaCyc_GHMI_4822_MONOMER or MetaCyc_GHMI_5018_MONOMER or MetaCyc_GHMI_5261_MONOMER

637. 3-Hydroxy-2-methylpropanoyl-CoA hydrolase, EC 3.1.2.4
   H(+) + CoA + 3-hydroxy-2-isobutyrate <=> 3-hydroxy-2-methylpropanoyl-CoA(4-) + H2O  (intracellular)
   Genes: MetaCyc_GHMI_4822_MONOMER

638. MNXR444_i, EC 4.2.1.3
   H2O + cis-aconitate(3-) <=> D-threo-isocitrate(3-)  (intracellular)

639. RXN-14047
   citrate <=> D-threo-isocitrate(3-)  (intracellular)
   Genes: MetaCyc_GHMI_2812_MONOMER

640. MNXR57496_i, EC 1.11.1.11
   H(+) + ascorbate + L-dehydroascorbate <=> 2 Ascorbate radical  (intracellular)

641. MNXR56782_i, EC 1.11.1.11
   2 H2O + 2 Ascorbate radical <=> 2 H(+) + 2 ascorbate + hydrogen peroxide  (intracellular)

642. MNXR22154_i, EC 1.11.1.11
   H(+) + 2 ascorbate + hydrogen peroxide <=> ascorbate + 2 H2O + L-dehydroascorbate  (intracellular)

643. MNXR9881_i, EC 3.6.1.5
   2 H2O + CTP(3-) <=> H(+) + 2 H(+) + CMP + 2 phosphate  (intracellular)

644. MNXR23879_i, EC 4.2.1.59
   H2O + a trans tetradec-2-enoyl-[acp] <=> an (3R)-3-hydroxymyristoyl-[acp]  (intracellular)
   Genes: MetaCyc_GHMI_5288_MONOMER

645. MNXR22557_i
   pyruvate + hydroxylamine <=> H2O + pyruvate oxime  (intracellular)

646. citrate hydroxymutase, EC 4.2.1.3
   isocitrate(3-) <=> citrate  (intracellular)
   Genes: acnA

647. 3-isopropylmalate dehydratase, EC 4.2.1.33
   (2S)-2-isopropylmalate(2-) <=> (2R,3S)-3-isopropylmalate(2-)  (intracellular)
   Genes: leuC or leuD or MetaCyc_GHMI_376_MONOMER or MetaCyc_GHMI_4946_MONOMER

648. MNXR62102_i, EC 2.5.1.17
   ATP + cob(I)yrinate a,c-diamide <=> adenosylcob(III)yrinate a,c-diamide + triphosphate(4-)  (intracellular)
   Genes: MetaCyc_GHMI_1744_MONOMER or MetaCyc_GHMI_1484_MONOMER

649. MNXR62606_i, EC 3.1.1.29
   H2O + Asn-tRNA(Asn) <=> 2 H(+) + L-asparagine zwitterion + tRNA(Asn)  (intracellular)
   Genes: MetaCyc_GHMI_2452_MONOMER

650. MNXR61873_i, EC 3.1.1.29
   H2O + N-substituted aminoacyl-tRNA <=> an N-substituted amino acid + polynucleotide  (intracellular)
   Genes: MetaCyc_GHMI_2452_MONOMER

651. MNXR63853_i
   polynucleotide <=> tRNA containing 5,6-dihydrouridine  (intracellular)
   Genes: MetaCyc_GHMI_905_MONOMER

652. L-Leucyl-tRNA:protein leucyltransferase, EC 2.3.2.6
   Leu-tRNA(Leu) + protein polypeptide chain <=> L-leucyl-protein + polynucleotide  (intracellular)
   Genes: MetaCyc_GHMI_1059_MONOMER

653. RXN-14006
   S-methyl-5-thio-D-ribulose 1-phosphate(2-) <=> 1-methylthio-xylulose 5-phosphate: C6H11O7PS  (intracellular)

654. MNXR49662_i, EC 3.2.1.4
   cellodextrin <=> cellulose + H2O  (intracellular)
   Genes: MetaCyc_GHMI_253_MONOMER or MetaCyc_GHMI_1453_MONOMER or MetaCyc_GHMI_1919_MONOMER or MetaCyc_GHMI_2492_MONOMER or MetaCyc_GHMI_2971_MONOMER or MetaCyc_GHMI_3598_MONOMER or MetaCyc_GHMI_3604_MONOMER or MetaCyc_GHMI_4433_MONOMER or MetaCyc_GHMI_1342_MONOMER

655. MNXR61899_i, EC 2.4.1.12
   cellulose + UDP <=> cellulose + UDP-D-glucose(2-)  (intracellular)
   Genes: MetaCyc_GHMI_275_MONOMER or MetaCyc_GHMI_1307_MONOMER or MetaCyc_GHMI_1340_MONOMER

656. MNXR63367_i, EC 2.4.1.11
   a glucosylated glycogenin + UDP <=> a glucosylated glycogenin + UDP-D-glucose(2-)  (intracellular)
   Genes: MetaCyc_GHMI_2031_MONOMER

657. MNXR63785_i
   H(+) + UDP + alpha,alpha-trehalose <=> D-glucopyranose + UDP-D-glucose(2-)  (intracellular)
   Genes: MetaCyc_GHMI_2887_MONOMER

658. MNXR62565_i, EC 3.2.1.-
   starch + H2O <=> D-glucopyranose + linear maltodextrin + beta-maltose  (intracellular)
   Genes: MetaCyc_GHMI_2032_MONOMER or MetaCyc_GHMI_2886_MONOMER

659. MNXR63227_i, EC 3.2.1.68
   H2O + glycogen <=> linear maltodextrin  (intracellular)
   Genes: MetaCyc_GHMI_3391_MONOMER

660. MNXR61837_i, EC 5.4.99.15
   linear maltodextrin <=> a maltooligosyl-trehalose  (intracellular)
   Genes: MetaCyc_GHMI_2885_MONOMER

661. MNXR61690_i, EC 3.2.1.141
   alpha,alpha-trehalose + linear maltodextrin <=> a maltooligosyl-trehalose  (intracellular)
   Genes: MetaCyc_GHMI_2032_MONOMER or MetaCyc_GHMI_2884_MONOMER or MetaCyc_GHMI_2886_MONOMER

662. 1,4-alpha-D-Glucan:orthophosphate alpha-D-glucosyltransferase, EC 2.4.1.1
   linear maltodextrin + phosphate <=> linear maltodextrin + alpha-D-glucose 1-phosphate(2-)  (intracellular)
   Genes: MetaCyc_GHMI_2033_MONOMER

663. MNXR62566_i, EC 2.4.1.25
   linear maltodextrin + alpha-D-glucose <=> linear maltodextrin + beta-maltose  (intracellular)
   Genes: MetaCyc_GHMI_2885_MONOMER

664. MNXR36980_i, EC 5.4.99.16
   alpha,alpha-trehalose <=> beta-maltose  (intracellular)
   Genes: MetaCyc_GHMI_2887_MONOMER

665. MNXR61672_i, EC 3.2.1.1
   starch + H2O <=> glucose + beta-maltose  (intracellular)
   Genes: MetaCyc_GHMI_2032_MONOMER or MetaCyc_GHMI_2886_MONOMER

666. MNXR39720_i, EC 3.2.1.20
   H2O + alpha-maltotriose <=> beta-maltose + alpha-D-glucose  (intracellular)
   Genes: MetaCyc_GHMI_2887_MONOMER

667. MNXR39730_i, EC 2.4.1.25
   beta-D-glucose + alpha-maltotetraose <=> alpha-maltotriose + beta-maltose  (intracellular)
   Genes: MetaCyc_GHMI_2885_MONOMER

668. MNXR39737_i, EC 2.4.1.1
   alpha-maltotriose + alpha-D-glucose 1-phosphate(2-) <=> alpha-maltotetraose + phosphate  (intracellular)
   Genes: MetaCyc_GHMI_2033_MONOMER

669. MNXR63884_i, EC 3.2.1.33
   H2O + limit dextrin <=> alpha-maltotetraose + a debranched limit dextrin  (intracellular)
   Genes: MetaCyc_GHMI_1653_MONOMER

670. MNXR19762_i, EC 3.2.1.33
   beta-D-glucose + a debranched limit dextrin <=> a limit dextrin with short branches + H2O  (intracellular)
   Genes: MetaCyc_GHMI_1653_MONOMER

671. MNXR63669_i, EC 2.4.1.25
   limit dextrin <=> a limit dextrin with short branches  (intracellular)
   Genes: MetaCyc_GHMI_2885_MONOMER

672. MNXR37839_i, EC 2.4.1.1
   alpha-D-glucose 1-phosphate(2-) <=> a debranched limit dextrin + phosphate  (intracellular)
   Genes: MetaCyc_GHMI_2033_MONOMER

673. MNXR37145_i, EC 2.4.1.1
   alpha-maltotetraose + alpha-D-glucose 1-phosphate(2-) <=> glycogen + phosphate  (intracellular)
   Genes: MetaCyc_GHMI_2033_MONOMER

674. MNXR61973_i, EC 2.4.1.1
   limit dextrin + alpha-D-glucose 1-phosphate(2-) <=> glycogen + phosphate  (intracellular)
   Genes: MetaCyc_GHMI_2033_MONOMER

675. MNXR62592_i, EC 2.4.1.25
   alpha-maltotriose + glucan <=> D-glucopyranose + glucan  (intracellular)
   Genes: MetaCyc_GHMI_2885_MONOMER

676. D-Glucose-1-phosphate phosphohydrolase, EC 3.1.3.10
   H2O + alpha-D-glucose 1-phosphate(2-) <=> D-glucopyranose + phosphate  (intracellular)

677. MNXR14470_i, EC 3.2.1.-, 3.2.1.20, 3.2.1.3
   H2O + nigerose <=> 2 alpha-D-glucose  (intracellular)
   Genes: MetaCyc_GHMI_253_MONOMER or MetaCyc_GHMI_1453_MONOMER or MetaCyc_GHMI_1919_MONOMER or MetaCyc_GHMI_2492_MONOMER or MetaCyc_GHMI_3598_MONOMER or MetaCyc_GHMI_3604_MONOMER or MetaCyc_GHMI_4433_MONOMER

678. MNXR61972_i, EC 2.4.1.21
   ADP + alpha-D-glucose <=> ADP-D-glucose + alpha-D-glucose  (intracellular)
   Genes: MetaCyc_GHMI_2031_MONOMER

679. alpha,alpha-trehalose:phosphate alpha-D-glucosyltransferase, EC 2.4.1.231
   alpha,alpha-trehalose + phosphate <=> alpha-D-glucose 1-phosphate(2-) + alpha-D-glucose  (intracellular)
   Genes: MetaCyc_GHMI_2887_MONOMER

680. MNXR61734_i, EC 3.2.1.1, 3.2.1.98
   H2O + alpha-D-glucose <=> alpha-maltohexaose + alpha-D-glucose  (intracellular)
   Genes: MetaCyc_GHMI_2032_MONOMER or MetaCyc_GHMI_2886_MONOMER

681. MNXR61869_i, EC 3.2.1.1
   H2O + alpha-D-glucose <=> alpha-maltopentaose + alpha-D-glucose  (intracellular)
   Genes: MetaCyc_GHMI_2032_MONOMER or MetaCyc_GHMI_2886_MONOMER

682. MNXR63885_i, EC 2.4.1.1
   phosphate + alpha-D-glucose <=> alpha-D-glucose 1-phosphate(2-) + alpha-D-glucose  (intracellular)
   Genes: MetaCyc_GHMI_2033_MONOMER

683. MNXR36795_i, EC 2.4.1.230
   phosphate + α-kojibiose <=> beta-D-glucose 1-phosphate(2-) + alpha-D-glucose  (intracellular)
   Genes: MetaCyc_GHMI_538_MONOMER

684. MNXR37313_i
   beta-D-glucose 1-phosphate(2-) <=> alpha-D-glucose 1-phosphate(2-)  (intracellular)

685. MNXR37629_i, EC 2.4.1.1
   a long-linear glucan + phosphate <=> a long-linear glucan + alpha-D-glucose 1-phosphate(2-)  (intracellular)
   Genes: MetaCyc_GHMI_2033_MONOMER

686. MNXR22480_i, EC 3.2.1.1
   H2O + a long-linear glucan <=> a short glucan  (intracellular)
   Genes: MetaCyc_GHMI_2032_MONOMER or MetaCyc_GHMI_2886_MONOMER

687. MNXR22483_i, EC 2.4.1.25
   a long-linear glucan + alpha-D-glucose <=> a short glucan  (intracellular)
   Genes: MetaCyc_GHMI_2885_MONOMER

688. MNXR37560_i, EC 2.4.1.1
   a linear malto-oligosaccharide + phosphate <=> a linear malto-oligosaccharide + alpha-D-glucose 1-phosphate(2-)  (intracellular)
   Genes: MetaCyc_GHMI_2033_MONOMER

689. MNXR63387_i, EC 2.4.1.80
   H(+) + UDP + D-glucosyl-N-acylsphingosine <=> UDP-D-glucose(2-) + a plant ceramide (I)  (intracellular)
   Genes: MetaCyc_GHMI_699_MONOMER

690. MNXR61900_i, EC 2.4.1.80
   H(+) + UDP + D-glucosyl-N-acylsphingosine <=> N-acylsphingosine + UDP-D-glucose(2-)  (intracellular)
   Genes: MetaCyc_GHMI_699_MONOMER

691. MNXR61880_i, EC 2.3.2.8
   protein polypeptide chain + Arg-tRNA(Arg) <=> tRNA(Arg) + a [protein]-L-arginine  (intracellular)
   Genes: MetaCyc_GHMI_4827_MONOMER

692. MNXR24194_i, EC 5.99.1.-
   a DNA segment <=> a DNA segment in reverse orientation  (intracellular)
   Genes: MetaCyc_GHMI_3163_MONOMER

693. MNXR24434_i, EC 3.1.3.12
   trehalose-trans-methoxy-mono-mycolate + phosphate <=> 6-O-trans-methoxy-mycolyl-trehalose-6-phosphate + H2O  (intracellular)
   Genes: MetaCyc_GHMI_4977_MONOMER

694. MNXR24433_i, EC 3.1.3.12
   trehalose-cis-methoxy-mono-mycolate + phosphate <=> 6-O-cis-methoxy-mycolyl-trehalose-6-phosphate + H2O  (intracellular)
   Genes: MetaCyc_GHMI_4977_MONOMER

695. MNXR24324_i, EC 3.1.13.1
   AMP + RNase II substrate with no poly-A tail <=> RNase II poly-A substrate mRNA  (intracellular)
   Genes: MetaCyc_GHMI_2384_MONOMER

696. MNXR20037_i, EC 5.3.3.14
   a cis-Δ3-decenoyl-[acp] <=> a trans-Δ2-decenoyl-[acp]  (intracellular)

697. MNXR9339_i, EC 3.1.3.73
   H2O + adenosylcobalamin 5'-phosphate <=> adenosylcobalamin + phosphate  (intracellular)

698. MNXR24436_i, EC 3.1.3.12
   trehalose-trans-keto-mono-mycolate + phosphate <=> 6-O-trans-keto-mycolyl-trehalose-6-phosphate + H2O  (intracellular)
   Genes: MetaCyc_GHMI_4977_MONOMER

699. MNXR24432_i, EC 3.1.3.12
   alpha,alpha'-trehalose 6-mycolate + phosphate <=> 6-O-mycolyl-trehalose-6-phosphate + H2O  (intracellular)
   Genes: MetaCyc_GHMI_4977_MONOMER

700. MNXR24096_i, EC 1.14.13.105
   H(+) + 3-isopropenyl-6-oxoheptanoate <=> 7-hydroxy-4-isopropenyl-7-methyloxepan-2-one  (intracellular)

701. MNXR24435_i, EC 3.1.3.12
   trehalose-cis-keto-mono-mycolate + phosphate <=> 6-O-cis-keto-mycolyl-trehalose-6-phosphate + H2O  (intracellular)
   Genes: MetaCyc_GHMI_4977_MONOMER

702. RXN-14026
   CMP + H2O <=> cytidine + phosphate  (intracellular)
   Genes: MetaCyc_GHMI_4219_MONOMER

703. MNXR11325_i, EC 2.7.8.26
   H(+) + GMP(3-) + adenosylcobalamin 5'-phosphate <=> adenosylcobinamide-GDP + alpha-ribazole 5'-phosphate(2-)  (intracellular)
   Genes: MetaCyc_GHMI_866_MONOMER

704. MNXR62032_i, EC 5.1.99.1
   (S)-methylmalonyl-CoA <=> (R)-methylmalonyl-CoA  (intracellular)
   Genes: MetaCyc_GHMI_1030_MONOMER

705. MNXR9565_i, EC 1.14.11.34
   H(+) + H2O + guanidine + (S)-1-pyrroline-5-carboxylate <=> H(+) + N(omega)-hydroxyarginine  (intracellular)

706. MNXR20312_i
   a protein with oxidized disulfide bonds <=> a protein with reduced sulfide groups  (intracellular)
   Genes: MetaCyc_GHMI_123_MONOMER or MetaCyc_GHMI_1545_MONOMER or MetaCyc_GHMI_2295_MONOMER or MetaCyc_GHMI_3428_MONOMER or MetaCyc_GHMI_3999_MONOMER or MetaCyc_GHMI_4202_MONOMER

707. UDP-N-acetyl-D-mannosamine:N-acetyl-beta-D-glucosaminyldiphosphoundecaprenol beta-1,4-N-acetylmannosaminyltransferase, EC 2.4.1.187
   H(+) + UDP + N-acetyl-beta-D-mannosaminyl-(1->4)-N-acetyl-D-glucosaminyl undecaprenyl diphosphate <=> N-acetyl-D-glucosaminyldiphospho-ditrans,octacis-undecaprenol + UDP-N-acetyl-alpha-D-mannosamine  (intracellular)
   Genes: MetaCyc_GHMI_4678_MONOMER

708. MNXR61838_i, EC 5.99.1.3
   ATP + double-stranded DNA <=> a negatively supercoiled DNA + ADP + phosphate  (intracellular)
   Genes: MetaCyc_GHMI_5153_MONOMER or MetaCyc_GHMI_1017_MONOMER or MetaCyc_GHMI_2559_MONOMER or MetaCyc_GHMI_3371_MONOMER

709. MNXR20040_i, EC 5.99.1.2
   a negatively supercoiled DNA <=> a relaxed DNA  (intracellular)
   Genes: MetaCyc_GHMI_1973_MONOMER or MetaCyc_GHMI_3564_MONOMER

710. MNXR1986_i, EC 3.1.2.2, 3.1.2.20
   H2O + myristoyl-CoA(4-) <=> H(+) + CoA + myristate  (intracellular)
   Genes: MetaCyc_GHMI_2093_MONOMER

711. ATP:protein phosphotransferase, EC 2.7.1.13, 2.7.11.1, 2.7.11.10, 2.7.11.11, 2.7.11.12, 2.7.11.13, 2.7.11.17, 2.7.11.21, 2.7.11.22, 2.7.11.24, 2.7.11.25, 2.7.11.30, 2.7.11.8, 2.7.11.9, 2.7.12.1, 2.7.12.2
   ATP + protein polypeptide chain <=> a phosphoprotein + ADP  (intracellular)
   Genes: MetaCyc_GHMI_358_MONOMER or MetaCyc_GHMI_1205_MONOMER or MetaCyc_GHMI_2064_MONOMER or MetaCyc_GHMI_3329_MONOMER or MetaCyc_GHMI_39_MONOMER or MetaCyc_GHMI_136_MONOMER or MetaCyc_GHMI_3705_MONOMER or MetaCyc_GHMI_4655_MONOMER

712. MNXR19655_i, EC 3.1.22.4
   DNA combined with exogenous DNA to form a recombinational junction <=> resolution of recombinational junction formation of two intact strands  (intracellular)
   Genes: MetaCyc_GHMI_3575_MONOMER or MetaCyc_GHMI_922_MONOMER

713. MNXR22478_i, EC 3.2.1.1
   starch + H2O <=> a large-branched glucan  (intracellular)
   Genes: MetaCyc_GHMI_2032_MONOMER or MetaCyc_GHMI_2886_MONOMER

714. MNXR1984_i, EC 3.1.2.2, 3.1.2.20
   H2O + decanoyl-CoA <=> H(+) + caprate + CoA  (intracellular)

715. MNXR24139_i, EC 3.2.2.23
   an AP(apurinic or apyrimidinic) site created by glycosylic bond cleavage <=> a damaged DNA (purine or pyrimidine)  (intracellular)
   Genes: MetaCyc_GHMI_4592_MONOMER

716. MNXR1985_i, EC 2.3.1.16, 3.1.2.2, 3.1.2.20
   H2O + lauroyl-CoA(4-) <=> H(+) + CoA + laurate  (intracellular)

717. MNXR23441_i
   6 H(+) + 5-hydroxy-6-methylpyridine-3,4-dicarboxylate <=> 5-formyl-3-hydroxy-2-methylpyidine-4-carboxylate + H2O  (intracellular)

718. MNXR23442_i
   H(+) + 4-pyridoxate <=> 5-formyl-3-hydroxy-2-methylpyidine-4-carboxylate  (intracellular)

719. MNXR63859_i, EC 3.1.11.5
   double-stranded DNA <=> a 5'-phosphooligonucleotide  (intracellular)
   Genes: MetaCyc_GHMI_8_MONOMER or MetaCyc_GHMI_3283_MONOMER

720. MNXR61645_i, EC 3.1.21.1
   double-stranded DNA <=> a 5' phosphodinucleotide + a 5'-phosphooligonucleotide  (intracellular)
   Genes: MetaCyc_GHMI_1871_MONOMER

721. Aliphatic amide hydro-lyase, EC 4.2.1.84
   H2O + a nitrile <=> fatty amide  (intracellular)
   Genes: MetaCyc_GHMI_3844_MONOMER

722. MNXR63873_i, EC 2.7.7.-
   single-stranded DNA <=> a short RNA Segment  (intracellular)
   Genes: MetaCyc_GHMI_599_MONOMER or MetaCyc_GHMI_2758_MONOMER

723. MNXR20475_i, EC 2.7.1.95
   H(+) + a kanamycin-3-phosphate + ADP <=> kanamycins + ATP  (intracellular)
   Genes: MetaCyc_GHMI_1580_MONOMER or MetaCyc_GHMI_4065_MONOMER or MetaCyc_GHMI_5066_MONOMER

724. MNXR20666_i, EC 3.1.3.48
   H2O + a protein-L-tyrosine phosphate <=> a [protein]-L-tyrosine + phosphate  (intracellular)
   Genes: MetaCyc_GHMI_1981_MONOMER or MetaCyc_GHMI_2082_MONOMER or MetaCyc_GHMI_2511_MONOMER or MetaCyc_GHMI_4114_MONOMER or MetaCyc_GHMI_5065_MONOMER

725. D-arabinose-5-phosphate aldose-ketose-isomerase, EC 5.3.1.13
   D-arabinose 5-phosphate <=> D-ribulose 5-phosphate(2-)  (intracellular)
   Genes: MetaCyc_GHMI_4346_MONOMER

726. MNXR37344_i, EC 3.1.3.25
   H2O + myo-inositol monophosphate <=> myo-inositol + phosphate  (intracellular)
   Genes: MetaCyc_GHMI_939_MONOMER or MetaCyc_GHMI_588_MONOMER

727. MNXR58022_i, EC 3.1.3.25
   H2O + 1D-myo-inositol 6-phosphate(2-) <=> myo-inositol + phosphate  (intracellular)
   Genes: MetaCyc_GHMI_939_MONOMER

728. MNXR62244_i, EC 3.1.3.25
   myo-inositol + phosphate <=> 1D-myo-inositol (5)-monophosphate + H2O  (intracellular)
   Genes: MetaCyc_GHMI_939_MONOMER

729. MNXR63326_i
   H2O + 1D-myo-inositol (2) monophosphate <=> myo-inositol + phosphate  (intracellular)

730. MNXR61834_i, EC 4.2.2.7
   heparin <=> an oligosaccharides with 4-deoxy-α-D-gluc-4-enuronosyl end  (intracellular)
   Genes: MetaCyc_GHMI_2549_MONOMER

731. MNXR24138_i, EC 4.2.99.18
   a DNA containing a apyrimidinic site <=> a damaged DNA pyrimidine  (intracellular)
   Genes: MetaCyc_GHMI_573_MONOMER

732. MNXR8754_i, EC 5.1.3.3, 5.1.3.-
   beta-D-galactose <=> alpha-D-galactose  (intracellular)
   Genes: MetaCyc_GHMI_2703_MONOMER or MetaCyc_GHMI_3047_MONOMER

733. MNXR20373_i, EC 2.7.1.6
   H(+) + alpha-D-galactose 1-phosphate(2-) + ADP <=> ATP + alpha-D-galactose  (intracellular)

734. MNXR20028_i, EC 4.2.99.18
   a 3'-terminal unsaturated sugar + a 5'-phosphopolynucleotide <=> a DNA containing abasic site  (intracellular)
   Genes: MetaCyc_GHMI_573_MONOMER

735. beta-Lactamhydrolase, EC 3.5.2.6
   beta-lactam + H2O <=> a substituted β-amino acid  (intracellular)
   Genes: MetaCyc_GHMI_1522_MONOMER or MetaCyc_GHMI_3671_MONOMER or MetaCyc_GHMI_4979_MONOMER

736. MNXR19906_i, EC 3.4.21.88
   cleaved repressor LexA <=> repressor LexA  (intracellular)
   Genes: MetaCyc_GHMI_5296_MONOMER

737. MNXR24228_i, EC 3.5.1.28
   GlcNAc-1,6-anhMurNAc-L-Ala-γ-D-Glu-DAP-D-Ala + H2O <=> N-acetyl-β-D-glucosamine(anhydrous)-N-acetylmuramate + L-alanyl-gamma-D-glutamyl-meso-diaminopimelate-D-alanine  (intracellular)
   Genes: MetaCyc_GHMI_899_MONOMER or MetaCyc_GHMI_4006_MONOMER

738. MNXR63890_i, EC 3.2.1.52
   N-acetyl-beta-D-glucosamine + 1,6-anhydro-N-acetyl-beta-muramate <=> N-acetyl-β-D-glucosamine(anhydrous)-N-acetylmuramate + H2O  (intracellular)
   Genes: MetaCyc_GHMI_3645_MONOMER

739. MNXR2316_i, EC 6.3.3.2
   (6R)-5,10-methenyltetrahydrofolate + ADP + phosphate <=> (6S)-5-formyltetrahydrofolate(2-) + ATP  (intracellular)
   Genes: MetaCyc_GHMI_2365_MONOMER

740. MNXR62226_i, EC 4.1.2.25
   glycolaldehyde + 2-amino-6-(hydroxymethyl)-7,8-dihydropteridin-4-ol <=> 7,8-dihydromonapterin  (intracellular)
   Genes: MetaCyc_GHMI_1807_MONOMER

741. MNXR20567_i, EC 2.7.1.59
   H(+) + N-acetyl-D-glucosamine 6-phosphate + ADP <=> N-acetyl-beta-D-glucosamine + ATP  (intracellular)
   Genes: MetaCyc_GHMI_2324_MONOMER

742. MNXR56429_i, EC 3.1.3.3
   H(+) + serine zwitterion + phosphate <=> H(+) + O-phosphonatooxyserine(2-) + H2O  (intracellular)
   Genes: MetaCyc_GHMI_2829_MONOMER

743. MNXR63918_i, EC 3.1.2.-
   H2O + 3-trans,5-cis-tetradecadienoyl-CoA <=> H(+) + CoA + 3-trans,5-cis-tetradecadienoate  (intracellular)

744. MNXR63919_i
   3-trans,5-cis-tetradecadienoyl-CoA <=> 2-trans,5-cis-tetradecadienoyl-CoA  (intracellular)

745. MNXR24269_i
   H2O + 2-trans,5-cis-tetradecadienoyl-CoA <=> 3-hydroxy-5-cis-tetradecenoyl-CoA  (intracellular)
   Genes: MetaCyc_GHMI_1304_MONOMER or MetaCyc_GHMI_4350_MONOMER or MetaCyc_GHMI_4822_MONOMER or MetaCyc_GHMI_5018_MONOMER or MetaCyc_GHMI_5261_MONOMER

746. MNXR62415_i, EC 3.2.1.52
   H2O + an N-acetyl-D-galactosalaminyl-[glycoprotein] <=> Polysaccharide + N-acetyl-beta-D-galactosamine  (intracellular)
   Genes: MetaCyc_GHMI_3645_MONOMER

747. MNXR63871_i
   ADP + single-stranded DNA + phosphate <=> a supercoiled duplex DNA + ATP  (intracellular)
   Genes: MetaCyc_GHMI_6_MONOMER or MetaCyc_GHMI_402_MONOMER or MetaCyc_GHMI_3109_MONOMER or MetaCyc_GHMI_3119_MONOMER or MetaCyc_GHMI_3159_MONOMER or MetaCyc_GHMI_3160_MONOMER or MetaCyc_GHMI_4194_MONOMER or MetaCyc_GHMI_4475_MONOMER or MetaCyc_GHMI_4738_MONOMER

748. MNXR22398_i
   2,3-diketogulonate <=> 2-carboxy-L-xylonolactone  (intracellular)

749. MNXR22399_i
   H2O + 2-carboxy-L-xylonolactone <=> H(+) + 2-carboxy-L-threo-pentonate  (intracellular)

750. MNXR22400_i
   cyclic- 3,4-O-oxalyl-L-threonate <=> cyclic-2,3-O-oxalyl-L-threonate  (intracellular)

751. MNXR48354_i, EC 5.4.99.12
   a tRNA pseudouridine38-40 <=> a tRNA uridine38-40  (intracellular)
   Genes: MetaCyc_GHMI_2869_MONOMER or MetaCyc_GHMI_1642_MONOMER

752. MNXR24217_i, EC 3.2.1.-
   a peptidoglycan polymer <=> a peptidoglycan polymer with GlcNAc end + a peptidoglycan polymer with 1,6-anhydromuropeptide end  (intracellular)
   Genes: MetaCyc_GHMI_3309_MONOMER or MetaCyc_GHMI_3526_MONOMER or MetaCyc_GHMI_5349_MONOMER

753. MNXR22021_i, EC 3.1.1.1
   H2O + salicyl-6-hydroxy-2-cyclohexene-on-oyl <=> H(+) + salicyl alcohol + 6-hydroxy-2-cyclohexen-one-carboxylate  (intracellular)
   Genes: MetaCyc_GHMI_1176_MONOMER or MetaCyc_GHMI_2159_MONOMER

754. MNXR22022_i, EC 3.1.1.1
   H2O + benzyl-6-hydroxy-2-cyclohexene-on-oyl <=> H(+) + benzyl alcohol + 6-hydroxy-2-cyclohexen-one-carboxylate  (intracellular)
   Genes: MetaCyc_GHMI_1176_MONOMER or MetaCyc_GHMI_2159_MONOMER

755. MNXR61477_i, EC 3.8.1.10, 3.8.1.2
   H2O + an (S)-2-haloacid <=> (R)-2-hydroxyacid + halide  (intracellular)
   Genes: MetaCyc_GHMI_2054_MONOMER or MetaCyc_GHMI_4959_MONOMER or MetaCyc_GHMI_3552_MONOMER

756. ATP:1,6-anhydro-N-acetylmuramate 6-phosphotransferase, EC 2.7.1.170
   H2O + 1,6-anhydro-N-acetyl-beta-muramate + ATP <=> H(+) + N-acetyl-beta-muramate 6-phosphate + ADP  (intracellular)
   Genes: MetaCyc_GHMI_3226_MONOMER

757. MNXR19297_i, EC 1.5.99.9
   H(+) + an oxidized factor F420 + 5,10-methylenetetrahydromethanopterin(3-) <=> a reduced cofactor F420 + 5,10-(methanylylidene)tetrahydromethanopterin(2-)  (intracellular)
   Genes: MetaCyc_GHMI_1822_MONOMER

758. MNXR61929_i, EC 4.1.99.3
   cyclobutadipyrimidine <=> DNA-Adjacent-Pyrimidines  (intracellular)
   Genes: MetaCyc_GHMI_156_MONOMER or MetaCyc_GHMI_2509_MONOMER

759. MNXR24216_i, EC 3.2.2.20
   3-methyladenine + a DNA containing a purinic site <=> a DNA with alkylated adenine + H2O  (intracellular)
   Genes: MetaCyc_GHMI_4888_MONOMER

760. MNXR49336_i, EC 5.2.1.8
   peptidylproline (ω = 180) <=> peptidylproline (ω = 0)  (intracellular)
   Genes: MetaCyc_GHMI_1518_MONOMER or MetaCyc_GHMI_5157_MONOMER or MetaCyc_GHMI_5159_MONOMER or MetaCyc_GHMI_5258_MONOMER or MetaCyc_GHMI_5278_MONOMER

761. MNXR19895_i, EC 3.4.21.68, 3.4.21.73
   a plasmin <=> a plasminogen  (intracellular)
   Genes: MetaCyc_GHMI_1508_MONOMER

762. MNXR24190_i, EC 6.5.1.-
   a 3' half-tRNA molecule with a hydroxyl on its 5' end <=> a ligated tRNA  (intracellular)
   Genes: MetaCyc_GHMI_4539_MONOMER

763. BIOMASS_REACTION
   glycine + L-tyrosine zwitterion + L-aspartate(1-) + L-lysinium(1+) + L-threonine zwitterion + L-isoleucine zwitterion + L-leucine zwitterion + L-valine zwitterion + L-argininium(1+) + L-asparagine zwitterion + glutamate(1-) + L-glutamine zwitterion + L-proline + L-histidine zwitterion + L-alanine zwitterion + L-serine + L-cysteine zwitterion + L-methionine zwitterion + L-phenylalanine + L-tryptophan zwitterion + AMP + GMP(3-) + CMP + UMP(2-) + dAMP + dGMP(2-) + dCMP(2-) + dTMP + glycogen + ATP => ADP + phosphate + biomass  (biomass)

764. MNXR62052_i, EC 2.4.2.6
   a 2-deoxy-D-ribosyl-base + nucleobase <=> a 2-deoxy-D-ribosyl-base + nucleobase  (intracellular)
   Genes: MetaCyc_GHMI_2562_MONOMER or MetaCyc_GHMI_2565_MONOMER or MetaCyc_GHMI_4103_MONOMER

765. MNXR20651_i, EC 2.7.4.1
   ATP + long chain polyphosphate <=> long chain polyphosphate + ADP  (intracellular)
   Genes: MetaCyc_GHMI_2071_MONOMER

766. MNXR19827_i, EC 3.4.11.-, 3.4.11.2, 3.4.21.-
   polypeptide <=> 2 polypeptide  (intracellular)
   Genes: MetaCyc_GHMI_518_MONOMER